Sulfur metabolism in Ruminococcus sp. CAG:579 (metagenomic species pangenome msp_0481)
Subsystem of Gut microbiome atlas model msp_0481, a genome-scale metabolic model of Ruminococcus sp. CAG:579 (metagenomic species pangenome msp_0481). It holds 5 reactions.
The model file names no subsystems; reactions are grouped by the subsystem or pathway that their identifiers have in BiGG, VMH, KEGG or MetaCyc, so a group may be only a fragment of its pathway.

1. 3'-Phospho-5'-adenylyl sulfate 3'(2')-phosphohydrolase (rxn00360), EC 3.1.3.7
   H2O + 3-phosphoadenylylsulfate => Phosphate + H+ + APS  (cytosol)

2. Sulfur:oxygen oxidoreductase (rxn00565), EC 1.13.11.18
   H2O + O2 + S => H+ + Sulfite  (cytosol)

3. Sulfite:oxygen oxidoreductase (rxn00383), EC 1.8.3.1
   H2O + O2 + Sulfite => H2O2 + Sulfate + H+  (cytosol)

4. hydrogen-sulfide:NADP+ oxidoreductase (rxn00623), EC 1.8.1.2, 1.8.2.2
   3 NADPH + 4 H+ + Sulfite => 3 H2O + 3 NADP + H2S  (cytosol)

5. Hydrogen-sulfide:ferredoxin oxidoreductase (rxn14057), EC 1.8.7.1
   6 H+ + Sulfite + 6 Reducedferredoxin => 3 H2O + H2S + 6 Oxidizedferredoxin  (cytosol)